Path2Models BMID000000140534: Fatty acid degradation
Organism: Bacillus selenitireducens (strain ATCC 700615 / DSM 15326 / MLS10)
24 reactions and 15 genes.
The model assigns no subsystems; reactions are grouped by the KEGG pathway of their KEGG reaction, so a group may be only a fragment of its pathway. Arrows are two-way because the pipeline did not curate directions.

1. (S)-3-Hydroxybutanoyl-CoA hydro-lyase (MNXR1863_i), EC 4.2.1.-, 4.2.1.116, 4.2.1.17, 4.2.1.55
   H2O + crotonoyl-CoA(4-) ⇌ (S)-3-hydroxybutanoyl-CoA(4-)  (intracellular)
   Genes: Bsel_1394 or MetaCyc_GHLG_1456_MONOMER or MetaCyc_GHLG_1704_MONOMER or MetaCyc_GHLG_3312_MONOMER

2. (S)-3-Hydroxybutanoyl-CoA:NAD+ oxidoreductase (MNXR2899_i), EC 1.1.1.157, 1.1.1.211, 1.1.1.35
   H(+) + NADH(2-) + acetoacetyl-CoA(4-) ⇌ (S)-3-hydroxybutanoyl-CoA(4-) + NAD(+)  (intracellular)
   Genes: Bsel_1140 or Bsel_3190

3. (S)-hydroxyhexanoyl-CoA:NAD+ oxidoreductase (MNXR2901_i), EC 1.1.1.211, 1.1.1.35
   H(+) + NADH(2-) + 3-oxohexanoyl-CoA ⇌ (S)-3-hydroxyhexanoyl-CoA + NAD(+)  (intracellular)
   Genes: Bsel_1140

4. (S)-Hydroxyhexanoyl-CoA hydro-lyase (MNXR1866_i), EC 4.2.1.-, 4.2.1.17, 4.2.1.74
   H2O + trans-hex-2-enoyl-CoA ⇌ (S)-3-hydroxyhexanoyl-CoA  (intracellular)
   Genes: Bsel_1394

5. (S)-hydroxyoctanoyl-CoA:NAD+ oxidoreductase (MNXR2902_i), EC 1.1.1.211, 1.1.1.35
   H(+) + NADH(2-) + 3-oxooctanoyl-CoA ⇌ (S)-3-hydroxyoctanoyl-CoA + NAD(+)  (intracellular)
   Genes: Bsel_1140

6. (S)-Hydroxyoctanoyl-CoA hydro-lyase (MNXR1867_i), EC 4.2.1.17, 4.2.1.74
   H2O + trans-oct-2-enoyl-CoA ⇌ (S)-3-hydroxyoctanoyl-CoA  (intracellular)
   Genes: Bsel_1394

7. (S)-hydroxydecanoyl-CoA:NAD+ oxidoreductase (MNXR2903_i), EC 1.1.1.211, 1.1.1.35
   H(+) + NADH(2-) + 3-oxodecanoyl-CoA ⇌ (S)-3-hydroxydecanoyl-CoA + NAD(+)  (intracellular)
   Genes: Bsel_1140

8. (S)-Hydroxydecanoyl-CoA hydro-lyase (MNXR1868_i), EC 4.2.1.17, 4.2.1.74
   H2O + trans-dec-2-enoyl-CoA ⇌ (S)-3-hydroxydecanoyl-CoA  (intracellular)
   Genes: Bsel_1394 or MetaCyc_GHLG_1456_MONOMER or MetaCyc_GHLG_1704_MONOMER or MetaCyc_GHLG_3312_MONOMER

9. (S)-3-hydroxydodecanoyl-CoA:NAD+ oxidoreductase (MNXR2904_i), EC 1.1.1.211, 1.1.1.35
   H(+) + NADH(2-) + 3-oxolauroyl-CoA ⇌ (S)-3-hydroxylauroyl-CoA + NAD(+)  (intracellular)
   Genes: Bsel_1140

10. (S)-3-Hydroxydodecanoyl-CoA hydro-lyase (MNXR1869_i), EC 4.2.1.17, 4.2.1.74
   H2O + trans-dodec-2-enoyl-CoA(4-) ⇌ (S)-3-hydroxylauroyl-CoA  (intracellular)
   Genes: Bsel_1394

11. primary_alcohol:NAD+ oxidoreductase (MNXR5765_i), EC 1.1.1.1, 1.1.1.71
   H(+) + NADH(2-) + aldehyde ⇌ NAD(+) + a primary alcohol  (intracellular)
   Genes: Bsel_1978

12. (S)-3-Hydroxytetradecanoyl-CoA:NAD+ oxidoreductase (MNXR2905_i), EC 1.1.1.211, 1.1.1.35
   H(+) + NADH(2-) + 3-oxotetradecanoyl-CoA ⇌ (S)-3-hydroxytetradecanoyl-CoA + NAD(+)  (intracellular)
   Genes: Bsel_1140

13. (S)-3-Hydroxytetradecanoyl-CoA hydro-lyase (MNXR1870_i), EC 4.2.1.17, 4.2.1.74
   H2O + trans-tetradec-2-enoyl-CoA ⇌ (S)-3-hydroxytetradecanoyl-CoA  (intracellular)
   Genes: Bsel_1394

14. Aldehyde:NAD+ oxidoreductase (MNXR5569_i), EC 1.2.1.3, 1.2.1.5
   H2O + aldehyde + NAD(+) ⇌ 2 H(+) + NADH(2-) + fatty acid anion  (intracellular)
   Genes: Bsel_2781 or MetaCyc_GHLG_2120_MONOMER or MetaCyc_GHLG_2870_MONOMER or MetaCyc_GHLG_3206_MONOMER

15. (S)-3-Hydroxyhexadecanoyl-CoA:NAD+ oxidoreductase (MNXR2906_i), EC 1.1.1.211, 1.1.1.35
   H(+) + NADH(2-) + 3-oxopalmitoyl-CoA(4-) ⇌ NAD(+) + (S)-3-hydroxypalmitoyl-CoA  (intracellular)
   Genes: Bsel_1140

16. (S)-3-Hydroxyhexadecanoyl-CoA hydro-lyase (MNXR1871_i), EC 4.2.1.17, 4.2.1.74
   H2O + (E)-hexadec-2-enoyl-CoA ⇌ (S)-3-hydroxypalmitoyl-CoA  (intracellular)
   Genes: Bsel_1394

17. butanoyl-CoA:acetyl-CoA C-butanoyltransferase (MNXR343_i), EC 2.3.1.155, 2.3.1.16, 2.3.1.9
   CoA + 3-oxohexanoyl-CoA ⇌ acetyl-CoA(4-) + butanoyl-CoA  (intracellular)
   Genes: Bsel_3191 or Bsel_1141

18. Hexanoyl-CoA:acetyl-CoA C-acyltransferase (MNXR344_i), EC 2.3.1.155, 2.3.1.16, 2.3.1.9
   CoA + 3-oxooctanoyl-CoA ⇌ acetyl-CoA(4-) + hexanoyl-CoA  (intracellular)
   Genes: Bsel_1141

19. Octanoyl-CoA:acetyl-CoA C-acyltransferase (MNXR345_i), EC 2.3.1.155, 2.3.1.16, 2.3.1.9
   CoA + 3-oxodecanoyl-CoA ⇌ acetyl-CoA(4-) + octanoyl-CoA(4-)  (intracellular)
   Genes: Bsel_1141

20. Decanoyl-CoA:acetyl-CoA C-acyltransferase (MNXR346_i), EC 2.3.1.155, 2.3.1.16, 2.3.1.9
   CoA + 3-oxolauroyl-CoA ⇌ acetyl-CoA(4-) + decanoyl-CoA  (intracellular)
   Genes: Bsel_1141

21. Lauroyl-CoA:acetyl-CoA C-acyltransferase (MNXR347_i), EC 2.3.1.155, 2.3.1.16, 2.3.1.9
   CoA + 3-oxotetradecanoyl-CoA ⇌ acetyl-CoA(4-) + lauroyl-CoA(4-)  (intracellular)
   Genes: Bsel_1141

22. myristoyl-CoA:acetylCoA C-myristoyltransferase (MNXR348_i), EC 2.3.1.155, 2.3.1.16, 2.3.1.9
   CoA + 3-oxopalmitoyl-CoA(4-) ⇌ acetyl-CoA(4-) + myristoyl-CoA(4-)  (intracellular)
   Genes: Bsel_1141

23. Acetyl-CoA:acetyl-CoA C-acetyltransferase (MNXR341_i), EC 2.3.1.16, 2.3.1.9
   CoA + acetoacetyl-CoA(4-) ⇌ 2 acetyl-CoA(4-)  (intracellular)
   Genes: Bsel_3191

24. Palmitate:CoA ligase (AMP-forming) (MNXR2003_i), EC 6.2.1.12, 6.2.1.3
   diphosphate(3-) + AMP + palmitoyl-CoA ⇌ palmitate + CoA + ATP  (intracellular)
   Genes: Bsel_1391 or Bsel_1392

Genes: Bsel_1140, Bsel_3190, Bsel_1394, MetaCyc_GHLG_1456_MONOMER, MetaCyc_GHLG_1704_MONOMER, MetaCyc_GHLG_3312_MONOMER, Bsel_3191, Bsel_1141, Bsel_1978, Bsel_2781, MetaCyc_GHLG_2120_MONOMER, MetaCyc_GHLG_2870_MONOMER, MetaCyc_GHLG_3206_MONOMER, Bsel_1391, Bsel_1392